Riboflavin metabolism rn01100 Metabolic pathways rn01110 Biosynthesis of secondary metabolites rn01240 Biosynthesis of cofactors MODULE M00125 Riboflavin biosynthesis, plants and bacteria, GTP => riboflavin/FMN/FAD in an organism or community that the file does not name
Subsystem of combined_model_with_databases_subs (diCenzo-Lab/011_2023_Soybean_FBA), a genome-scale metabolic model of an organism or community that the file does not name. It holds 4 reactions and 8 genes.

reaction | equation | compartment | EC | gene rule | PMID
Shoot_MNXR97430_c: Shoot R RIBOFLAVINSYNDEAM-RXN c | Shoot_MNXM1 + Shoot_MNXM2 + Shoot_MNXM648 -> Shoot_MNXM1532 + Shoot_MNXM15 | cytosol | - | Shoot_GN7V-53103 or Shoot_GN7V-55057 | -
Shoot_MNXR95898_c: Shoot R RIBOFLAVINSYNREDUC-RXN c | Shoot_MNXM1532 + Shoot_MNXM1 + Shoot_MNXM6 -> Shoot_MNXM1178 + Shoot_MNXM5 | cytosol | - | Shoot_GN7V-58097 or Shoot_GN7V-55881 | -
Root_MNXR97430_c: Root R RIBOFLAVINSYNDEAM-RXN c | Root_MNXM1 + Root_MNXM2 + Root_MNXM648 -> Root_MNXM1532 + Root_MNXM15 | cytosol | - | Root_GN7V-53103 or Root_GN7V-55057 | -
Root_MNXR95898_c: Root R RIBOFLAVINSYNREDUC-RXN c | Root_MNXM1532 + Root_MNXM1 + Root_MNXM6 -> Root_MNXM1178 + Root_MNXM5 | cytosol | - | Root_GN7V-58097 or Root_GN7V-55881 | -

Genes: Shoot_GN7V-53103, Shoot_GN7V-55057, Shoot_GN7V-58097, Shoot_GN7V-55881, Root_GN7V-53103, Root_GN7V-55057, Root_GN7V-58097, Root_GN7V-55881